Vitamin B2 metabolism in Mycobacterium avium subsp paratuberculosis MAP4
Subsystem of AGORA2 Mycobacterium avium subsp paratuberculosis MAP4, a genome-scale metabolic model of Mycobacterium avium subsp paratuberculosis MAP4, version 2.01. It holds 13 reactions and 11 genes.
Reactions are grouped by the subsystem they have in other AGORA2 strains.

1. 3,4-Dihydroxy-2-butanone-4-phosphate synthase (DB4PS), EC 4.1.99.12
   D-ribulose 5-phosphate(2-) → 3,4-dihydroxy-2-butanone 4-phosphate + Formate + H+  (cytoplasm)
   Genes: 1199187.3.2802_6.peg
   MetaNetX MNXR26412

2. riboflavin synthase (RBFSa), EC 2.5.1.9
   4-(1-D-Ribitylamino)-5-aminouracil + 3,4-dihydroxy-2-butanone 4-phosphate → 6,7-Dimethyl-8-(1-D-ribityl)lumazine + 2 H2O + phosphate  (cytoplasm)
   Genes: 1199187.3.2801_8.peg
   MetaNetX MNXR82301

3. riboflavin synthase (RBFSb), EC 2.5.1.9
   2 6,7-Dimethyl-8-(1-D-ribityl)lumazine → 4-(1-D-Ribitylamino)-5-aminouracil + Riboflavin  (cytoplasm)
   Genes: 1199187.3.2803_10.peg
   MetaNetX MNXR84099

4. Riboflavin Kinase (RBFK), EC 2.7.1.26
   ATP + Riboflavin → ADP + FMN + H+  (cytoplasm)
   Genes: 1199187.3.946_17_19.peg
   KEGG R00549; MetaNetX MNXR103429

5. FMN Adenylyltransferase (FMNAT), EC 2.7.7.2
   ATP + FMN + H+ → FAD + Diphosphate  (cytoplasm)
   Genes: 1199187.3.946_17_19.peg
   Rhea 17240; KEGG R00161; MetaNetX MNXR95501

6. FMN reductase (FMNRx), EC 1.5.1.29
   FMN + H+ + NADH → Reduced FMN + NAD+  (cytoplasm)
   Genes: WP_003874932.1
   MetaNetX MNXR69003

7. diaminohydroxyphosphoribosylaminopryrimidine deaminase (25drapp) (DHPPDA2), EC 3.5.4.26
   2,5-Diamino-6-(ribosylamino)-4-(3H)-pyrimidinone 5-phosphate + H2O + H+ → 5-Amino-6-(5-phosphoribosylamino)uracil + Ammonium  (cytoplasm)
   Genes: 1199187.3.2806_2_5.peg

8. 5-amino-6-(5-phosphoribosylamino)uracil reductase (APRAUR), EC 1.1.1.193
   5-Amino-6-(5-phosphoribosylamino)uracil + H+ + NADPH → 5-Amino-6-(5-phosphoribitylamino)uracil + NADP+  (cytoplasm)
   Genes: 1199187.3.2806_2_5.peg
   MetaNetX MNXR745

9. pyrimidine phosphatase (PMDPHT), EC 3.1.3.-
   5-Amino-6-(5-phosphoribitylamino)uracil + H2O → 4-(1-D-Ribitylamino)-5-aminouracil + phosphate  (cytoplasm)
   MetaNetX MNXR4352

10. Ferroxidase (FERO), EC 1.16.3.1
   4 Fe2+ + 4 H+ + O2 → 4 Fe3+ + 2 H2O  (cytoplasm)
   Genes: MAP4_RS01020
   MetaNetX MNXR2250

11. GTP cyclohydrolase II (GTPCII), EC 3.5.4.25
   GTP + 3 H2O → 2,5-Diamino-6-hydroxy-4-(5-phosphoribosylamino)-pyrimidine + Formate + 2 H+ + Diphosphate  (cytoplasm)
   Genes: 1199187.3.2802_6.peg
   MetaNetX MNXR2835

12. diaminohydroxyphosphoribosylaminopyrimidine deaminase (DHPPDA), EC 3.5.4.26
   2,5-Diamino-6-hydroxy-4-(5-phosphoribosylamino)-pyrimidine + H2O + H+ → 5-Amino-6-(5-phosphoribosylamino)uracil + Ammonium  (cytoplasm)
   Genes: (MAP4_RS13515 and MAP4_RS13515) or MAP4_RS15950
   MetaNetX MNXR82287

13. GTP diphosphokinase (GTPDPK), EC 2.7.6.5
   ATP + GTP → AMP + Guanosine 3-diphosphate 5-triphosphate + H+  (cytoplasm)
   Genes: MAP4_RS13965 or WP_003877578.1
   MetaNetX MNXR69192

Genes: 1199187.3.2806_2_5.peg, 1199187.3.2802_6.peg, MAP4_RS13515, MAP4_RS15950, MAP4_RS01020, 1199187.3.946_17_19.peg, WP_003874932.1, MAP4_RS13965, WP_003877578.1, 1199187.3.2801_8.peg, 1199187.3.2803_10.peg